Thiamine Metabolism in Bacteroides thetaiotaomicron VPI-5482
Subsystem of iAH991_bigg_view (Unsaif/metabolic_modelling_advancements), a genome-scale metabolic model of Bacteroides thetaiotaomicron VPI-5482. It holds 4 reactions and 4 genes.

- 2 H+ + 5-amino-1-(5-phospho-D-ribosyl)imidazole → phosphate + 4-Amino-5-hydroxymethyl-2-methylpyrimidine + Glycolaldehyde in the cytosol. 4-amino-5-hydroxymethyl-2-methylpyrimidine synthetase, encoded by BT_0650.
- ATP(4-) + Thiamin monophosphate ⇌ ADP + Thiamine diphosphate in the cytosol. thiamine-phosphate kinase (EC 2.7.4.16), encoded by BT_1882.
- 2 H2O + Thiamine diphosphate → H+ + 2 phosphate + Thiamin in the cytosol. thiamin diphosphatase (EC 3.1.3.2), encoded by BT_3017.
- ATP(4-) + Thiamin → H+ + AMP + Thiamine diphosphate in the cytosol. Thiamin pyrophosphokinase (EC 2.7.6.2), encoded by BT_2397.

Genes: BT_0650, BT_3017, BT_2397, BT_1882